One subsystem of V_cholerae_N16961 (behzadk/ParaGEM), a genome-scale metabolic model of an organism or community that the file does not name: 4 reactions and 7 genes.
The model file names no subsystems; reactions are grouped by the subsystem or pathway that their identifiers have in BiGG, VMH, KEGG or MetaCyc, so a group may be only a fragment of its pathway.

1. Methylglyoxal synthase, EC 4.2.3.3
   Dihydroxyacetone phosphate -> Methylglyoxal + Phosphate  (cytosol)
   Genes: AAF96610_1 (can also be spontaneous)

2. Aldose reductase (methylglyoxal), EC 1.1.1.-
   H+ + Methylglyoxal + NADPH -> Acetol + NADP+  (cytosol)
   Genes: AAF93832_1 or AAF96757_1

3. Lactoylglutathione lyase, EC 4.4.1.5
   Reduced glutathione + Methylglyoxal -> (R)-S-Lactoylglutathione  (cytosol)
   Genes: AAF94171_1 or AAF96787_1

4. Hydroxyacylglutathione hydrolase, EC 3.1.2.6
   H2O + (R)-S-Lactoylglutathione -> Reduced glutathione + H+ + D-Lactate  (cytosol)
   Genes: AAF94429_1 or AAF95380_1

Subsystem: Methylglyoxal Metabolism